AGORA2 Bacillus cereus ATCC 14579: Bile acid metabolism
Organism: Bacillus cereus ATCC 14579
4 reactions and 35 genes.

- 7alpha,12alpha-Dihydroxy-3-oxochol-4-enoate <=> H2O + 12alpha-Hydroxy-3-oxochola-4,6-dienoate in the cytosol. 7alpha,12alpha-dihydroxy-3-oxochol-4-enoate hydro-lyase, encoded by NP_834803.1.
- Glycodeoxycholic Acid + H2O => deoxycholic acid + Glycine + H+ in the extracellular space. Glycodeoxycholate hydrolysis by bile salt hydrolase (EC 3.5.1.24), encoded by NP_832572.1 or BC0470 or NP_830308.1 or NP_834393.1 or NP_834897.1 or NP_833405.1 or BC1911 or NP_833422.1 or NP_829909.1 or NP_833257.1 or NP_834860.1 or BCp0016 or NP_832573.1 or NP_831273.1 or NP_830688.1 or BC3694 or BC4687 or NP_832997.1 or BC3257 or BC2464 or BC0888 or NP_832034.1 or BC5234 or BC5196 or NP_829904.1 or BC0902 or NP_831682.1 or BC2207 or BC3637 or NP_832358.1 or NP_833366.1 or NP_830674.1 or BC3524.
- 3alpha,7alpha,12alpha,24-Tetrahydroxy-5beta-cholestanoyl-CoA + NAD+ <=> 3alpha,7alpha,12alpha-trihydroxy-24-oxo-5beta-cholestan-26-oyl-CoA(4-) + H+ + NADH in the cytosol. rxn03289, encoded by BC5004.
- H2O + Taurodeoxycholic acid => deoxycholic acid + Taurine in the extracellular space. Taurodeoxycholate hydrolysis by bile salt hydrolase (EC 3.5.1.24), encoded by NP_829909.1 or NP_833257.1 or NP_833422.1 or NP_834860.1 or NP_832572.1 or NP_830308.1 or BC0470 or NP_834897.1 or BC1911 or NP_834393.1 or NP_833405.1 or BC0888 or BC2464 or BC4687 or NP_832573.1 or BCp0016 or NP_830688.1 or NP_831273.1 or BC3694 or BC3257 or NP_832997.1 or BC5196 or BC2207 or NP_829904.1 or BC0902 or NP_831682.1 or NP_832034.1 or BC5234 or BC3524 or NP_832358.1 or BC3637 or NP_830674.1 or NP_833366.1.

Genes: NP_834803.1, NP_832572.1, BC0470, NP_830308.1, NP_834393.1, NP_834897.1, NP_833405.1, BC1911, NP_833422.1, NP_829909.1, NP_833257.1, NP_834860.1, BCp0016, NP_832573.1, NP_831273.1, NP_830688.1, BC3694, BC4687, NP_832997.1, BC3257, BC2464, BC0888, NP_832034.1, BC5234, BC5196, NP_829904.1, BC0902, NP_831682.1, BC2207, BC3637, NP_832358.1, NP_833366.1, NP_830674.1, BC3524, BC5004